Inorganic Ion Transport and Metabolism in an organism or community that the file does not name
Subsystem of P1_A1 (Mvgnu/glyclact), a genome-scale metabolic model of an organism or community that the file does not name. It holds 67 reactions and 33 genes.
The model file names no subsystems; reactions are grouped by the subsystem or pathway that their identifiers have in BiGG, VMH, KEGG or MetaCyc, so a group may be only a fragment of its pathway.

1. Arsenate reductase, EC 1.20.4.1
   Arsenate + 2 Reduced glutathione + 2 H+ => Arsenite + Oxidized glutathione + H2O  (cytosol)
   Genes: MBNKMGEK_02011
   MetaNetX MNXR96113

2. Calcium / sodium antiporter (1:1)
   Calcium [cytosol] + Sodium [periplasm] <=> Calcium [periplasm] + Sodium [cytosol]
   Rhea 29255, 29256; MetaNetX MNXR96460

3. Cadmium (+2) transport in via permease (no H+)
   Cadmium [periplasm] => Cadmium [cytosol]
   Rhea 28707, 28708; MetaNetX MNXR96499

4. Chloride transport out via proton antiport (2:1) (periplasm)
   2 Chloride [cytosol] + H+ [periplasm] => 2 Chloride [periplasm] + H+ [cytosol]
   Rhea 29567, 29568; MetaNetX MNXR96796

5. Cuprous Oxidase (Cu+1), EC 1.16.3
   4 Cu+ + 4 H+ + O2 => 4 Copper + 2 H2O  (periplasm)
   Rhea 30083, 30084; MetaNetX MNXR96948

6. Enterobactin hydrolase
   Enterochelin [periplasm] + H2O [cytosol] => 2-3-dihydroxybenzoylserine trimer [periplasm]
   Genes: MBNKMGEK_00805
   MetaNetX MNXR97939

7. FMNH2-dependent monooxygenase, EC 1.14.14.5
   Reduced FMN + Isethionic acid + O2 => FMN C17H19N4O9P + Glycolaldehyde + H2O + H+ + Sulfite  (cytosol)
   Genes: MBNKMGEK_03645
   Rhea 29715, 29716; MetaNetX MNXR99485

8. FMNH2-dependent monooxygenase (methanesulfonate), EC 1.14.14.34, 1.14.14.5
   Reduced FMN + Methanesulfonate + O2 => Formaldehyde + FMN C17H19N4O9P + H2O + H+ + Sulfite  (cytosol)
   Genes: MBNKMGEK_03645
   Rhea 29307, 29308; KEGG R10206; MetaNetX MNXR99487

9. FMNH2-dependent monooxygenase (ethanesulfonate)
   Ethanesulfonate + Reduced FMN + O2 => Acetaldehyde + FMN C17H19N4O9P + H2O + H+ + Sulfite  (cytosol)
   Genes: MBNKMGEK_03645
   Rhea 29727, 29728; MetaNetX MNXR99489

10. FMNH2-dependent monooxygenase (butanesulfonate), EC 1.14.14.5
   Butanesulfonate + Reduced FMN + O2 => Butanal + FMN C17H19N4O9P + H2O + H+ + Sulfite  (cytosol)
   Genes: MBNKMGEK_03645
   MetaNetX MNXR99491

11. FMNH2-dependent monooxygenase (sulfoacetate)
   Reduced FMN + O2 + Sulfoacetate => FMN C17H19N4O9P + Glyoxylate + H2O + H+ + Sulfite  (cytosol)
   Genes: MBNKMGEK_03645
   Rhea 29311, 29312; MetaNetX MNXR99495

12. Iron (II) transport via ABC system (periplasm)
   ATP [cytosol] + Fe2+ [periplasm] + H2O [cytosol] => ADP [cytosol] + Fe2+ [cytosol] + H+ [cytosol] + Phosphate [cytosol]
   Genes: MBNKMGEK_00075 or MBNKMGEK_00218
   MetaNetX MNXR99504

13. Ferroxidase, EC 1.16.3.1
   4 Fe2+ + 4 H+ + O2 => 4 Iron (Fe3+) + 2 H2O  (cytosol)
   Genes: MBNKMGEK_01954
   Rhea 11148, 11149; KEGG R00078; MetaNetX MNXR99561

14. Ferric-dicitrate reductase via nadph
   2 Fe(III)dicitrate + NADPH => 4 Citrate + 2 Fe2+ + H+ + NADP+  (cytosol)

15. Iron transport from ferric-dicitrate via ABC system (periplasm)
   ATP [cytosol] + Fe(III)dicitrate [periplasm] + H2O [cytosol] => ADP [cytosol] + 2 Citrate [cytosol] + Iron (Fe3+) [cytosol] + H+ [cytosol] + Phosphate [cytosol]
   Genes: MBNKMGEK_01907
   MetaNetX MNXR99508

16. Fe-enterobactin transport via ABC system (periplasm), EC 3.6.3.34
   ATP [cytosol] + Fe-enterobactin [periplasm] + H2O [cytosol] => ADP [cytosol] + Fe-enterobactin [cytosol] + H+ [cytosol] + Phosphate [cytosol]
   Genes: MBNKMGEK_06026
   MetaNetX MNXR99546

17. Enterochelin Esterase (Fe containing)
   Fe-enterobactin + 3 H2O => 3 2,3-dihydroxybenzoylserine + Iron (Fe3+) + 2 H+  (cytosol)
   Genes: MBNKMGEK_02347
   Rhea 30111, 30112; MetaNetX MNXR97935

18. Enterochelin Esterase (Fe containing)
   Fe-enterobactin + H2O + H+ => 2-3-dihydroxybenzoylserine trimer-Fe-III  (cytosol)
   Genes: MBNKMGEK_02347

19. Fe3dhbzs3 Fe III reduction and offloading
   FADH2 + 2 2-3-dihydroxybenzoylserine trimer-Fe-III => 2 2-3-dihydroxybenzoylserine trimer + FAD + 2 Fe2+ + 4 H+  (cytosol)
   Genes: MBNKMGEK_02347 or MBNKMGEK_03722
   MetaNetX MNXR99539

20. 23DHBS polymer hydrolase
   2-3-dihydroxybenzoylserine trimer + H2O => 2-3-dihydroxybenzoylserine dimer + 2,3-dihydroxybenzoylserine + H+  (cytosol)
   Genes: MBNKMGEK_02347 or MBNKMGEK_03722
   MetaNetX MNXR97376

21. 23DHBS polymer hydrolase
   2-3-dihydroxybenzoylserine dimer + H2O => 2 2,3-dihydroxybenzoylserine + H+  (cytosol)
   Genes: MBNKMGEK_02347 or MBNKMGEK_03722
   MetaNetX MNXR97375

22. Fe3dhbzs3 Fe III reduction and offloading
   2 2-3-dihydroxybenzoylserine trimer-Fe-III + Reduced FMN => 2 2-3-dihydroxybenzoylserine trimer + 2 Fe2+ + FMN C17H19N4O9P + 4 H+  (cytosol)
   Genes: MBNKMGEK_02347 or MBNKMGEK_03722
   MetaNetX MNXR99540

23. Fe3dhbzs3 Fe III reduction and offloading
   2 2-3-dihydroxybenzoylserine trimer-Fe-III + Reduced riboflavin => 2 2-3-dihydroxybenzoylserine trimer + 2 Fe2+ + 4 H+ + Riboflavin C17H20N4O6  (cytosol)
   Genes: MBNKMGEK_02347 or MBNKMGEK_03722
   MetaNetX MNXR99541

24. Fe-enterobactin reduction (Fe(III)-unloading)
   FADH2 + 2 Fe-enterobactin => 2 Enterochelin + FAD + 2 Fe2+ + 2 H+  (cytosol)
   Genes: MBNKMGEK_02347
   MetaNetX MNXR99543

25. Enterochelin Esterase, EC 3.1.1
   Enterochelin + 3 H2O => 3 2,3-dihydroxybenzoylserine + 2 H+  (cytosol)
   Genes: MBNKMGEK_02347
   Rhea 28018, 28019; MetaNetX MNXR97934

26. Enterobactin hydrolase
   Enterochelin + H2O => 2-3-dihydroxybenzoylserine trimer  (cytosol)
   Genes: MBNKMGEK_02347 or MBNKMGEK_03722
   MetaNetX MNXR97938

27. Fe-enterobactin reduction (Fe(III)-unloading)
   2 Fe-enterobactin + Reduced FMN => 2 Enterochelin + 2 Fe2+ + FMN C17H19N4O9P + 2 H+  (cytosol)
   Genes: MBNKMGEK_02347
   MetaNetX MNXR99544

28. Fe-enterobactin reduction (Fe(III)-unloading)
   2 Fe-enterobactin + Reduced riboflavin => 2 Enterochelin + 2 Fe2+ + 2 H+ + Riboflavin C17H20N4O6  (cytosol)
   Genes: MBNKMGEK_02347
   MetaNetX MNXR99545

29. Ferroxidase, EC 1.16.3.1
   4 Fe2+ + 4 H+ + O2 => 4 Iron (Fe3+) + 2 H2O  (periplasm)
   Genes: MBNKMGEK_00986
   Rhea 11148, 11149; KEGG R00078; MetaNetX MNXR99561

30. Iron (III) transport via ABC system (periplasm to cytoplasm), EC 3.6.3.30
   ATP [cytosol] + Iron (Fe3+) [periplasm] + H2O [cytosol] => ADP [cytosol] + Iron (Fe3+) [cytosol] + H+ [cytosol] + Phosphate [cytosol]
   Genes: MBNKMGEK_01130 or MBNKMGEK_01132 or (MBNKMGEK_01132 and MBNKMGEK_01853)
   Rhea 12332, 12333; MetaNetX MNXR99525

31. Manganese Mn2 transport via ABC system periplasm, EC 3.6.3.35
   ATP [cytosol] + H2O [cytosol] + Manganese [periplasm] => ADP [cytosol] + H+ [cytosol] + Manganese [cytosol] + Phosphate [cytosol]
   Genes: MBNKMGEK_00866
   Rhea 17365, 17366; MetaNetX MNXR101680

32. Molybdate transport via ABC system (periplasm), EC 3.6.3.29
   ATP [cytosol] + H2O [cytosol] + Molybdate [periplasm] => ADP [cytosol] + H+ [cytosol] + Molybdate [cytosol] + Phosphate [cytosol]
   Genes: MBNKMGEK_02064 or MBNKMGEK_04207 or (MBNKMGEK_02064 and MBNKMGEK_02990) or (MBNKMGEK_02990 and MBNKMGEK_04207) or (MBNKMGEK_02990 and MBNKMGEK_02991 and MBNKMGEK_02992 and MBNKMGEK_02993)
   Rhea 22020, 22021; MetaNetX MNXR101689

33. Sodium transport out via proton antiport (cytoplasm to periplasm)
   H+ [periplasm] + Sodium [cytosol] => H+ [cytosol] + Sodium [periplasm]
   Genes: MBNKMGEK_01668
   Rhea 29419, 29420; MetaNetX MNXR101803

34. Ammonia reversible transport (periplasm)
   Ammonium [periplasm] <=> Ammonium [cytosol]
   Genes: none (spontaneous)
   Rhea 28747, 28748; MetaNetX MNXR101950

35. Nickel transport via ABC system (uptake, periplasm), EC 3.6.3.24
   ATP [cytosol] + H2O [cytosol] + Nickel [periplasm] => ADP [cytosol] + H+ [cytosol] + Nickel [cytosol] + Phosphate [cytosol]
   Genes: MBNKMGEK_00381 or MBNKMGEK_02794 or MBNKMGEK_05083
   Rhea 15557, 15558; MetaNetX MNXR101959

36. Nitric Oxide Synthase (intermediate forming)
   L-Arginine + NADPH + O2 => H2O + NADP+ + N-(omega)-Hydroxyarginine  (cytosol)
   Genes: MBNKMGEK_03440

37. N-omega-Hydroxyarginine NADPH oxygen oxidoreductase
   NADPH + 2 N-(omega)-Hydroxyarginine + O2 <=> 2 L-Citrulline + 3 H+ + NADP+ + 2 Nitric oxide  (cytosol)
   Genes: MBNKMGEK_03440

38. O2 transport via diffusion (periplasm)
   O2 [periplasm] <=> O2 [cytosol]
   Genes: none (spontaneous)
   MetaNetX MNXR102090

39. Phosphate transport via ABC system (uptake, periplasm), EC 3.6.3.27
   ATP [cytosol] + H2O [cytosol] + Phosphate [periplasm] => ADP [cytosol] + H+ [cytosol] + 2 Phosphate [cytosol]
   Genes: MBNKMGEK_00244 or MBNKMGEK_02064
   Rhea 24440, 24441; MetaNetX MNXR102870

40. Salmochelin s4 fe3 hydrolase
   H2O + Salmochelin-S4-Fe-III => Salmochelin-S2-Fe-III  (periplasm)
   Genes: MBNKMGEK_00805
   MetaNetX MNXR104252

41. Salmochelin s2 Fe III transport via ABC system periplasm
   ATP [cytosol] + H2O [cytosol] + Salmochelin-S2-Fe-III [periplasm] => ADP [cytosol] + H+ [cytosol] + Phosphate [cytosol] + Salmochelin-S2-Fe-III [cytosol]
   Genes: MBNKMGEK_06026
   MetaNetX MNXR104247

42. Salmochelin s2 Fe III reduction and offloading
   FADH2 + 2 Salmochelin-S2-Fe-III => FAD + 2 Fe2+ + 4 H+ + 2 Salmochelin-S2  (cytosol)
   Genes: MBNKMGEK_03722
   MetaNetX MNXR104244

43. Salmochelin s2 hydrolase
   H2O + Salmochelin-S2 => Salmochelin-S1 + Salmochelin-SX  (cytosol)
   Genes: MBNKMGEK_03722
   MetaNetX MNXR104250

44. Salmochelin s1 hydrolase
   H2O + Salmochelin-S1 => 2,3-dihydroxybenzoylserine + Salmochelin-SX + H+  (cytosol)
   Genes: MBNKMGEK_03722
   MetaNetX MNXR104243

45. Salmochelin s2 Fe III reduction and offloading
   Reduced FMN + 2 Salmochelin-S2-Fe-III => 2 Fe2+ + FMN C17H19N4O9P + 4 H+ + 2 Salmochelin-S2  (cytosol)
   Genes: MBNKMGEK_03722
   MetaNetX MNXR104245

46. Salmochelin s2 Fe III reduction and offloading
   Reduced riboflavin + 2 Salmochelin-S2-Fe-III => 2 Fe2+ + 4 H+ + Riboflavin C17H20N4O6 + 2 Salmochelin-S2  (cytosol)
   Genes: MBNKMGEK_03722
   MetaNetX MNXR104246

47. Salmochelin S4 Fe III transport via ABC system periplasm
   ATP [cytosol] + H2O [cytosol] + Salmochelin-S4-Fe-III [periplasm] => ADP [cytosol] + H+ [cytosol] + Phosphate [cytosol] + Salmochelin-S4-Fe-III [cytosol]
   Genes: MBNKMGEK_06026
   MetaNetX MNXR104256

48. Salmochelin S4 Fe III reduction Fe III unloading
   FADH2 + 2 Salmochelin-S4-Fe-III => FAD + 2 Fe2+ + 4 H+ + 2 Salmochelin-S4  (cytosol)
   Genes: MBNKMGEK_03722
   MetaNetX MNXR104253

49. Salmochelin S4 Fe III reduction Fe III unloading
   Reduced FMN + 2 Salmochelin-S4-Fe-III => 2 Fe2+ + FMN C17H19N4O9P + 4 H+ + 2 Salmochelin-S4  (cytosol)
   Genes: MBNKMGEK_03722
   MetaNetX MNXR104254

50. Salmochelin S4 Fe III reduction Fe III unloading
   Reduced riboflavin + 2 Salmochelin-S4-Fe-III => 2 Fe2+ + 4 H+ + Riboflavin C17H20N4O6 + 2 Salmochelin-S4  (cytosol)
   Genes: MBNKMGEK_03722
   MetaNetX MNXR104255

51. Salmochelin s4 hydrolase
   H2O + Salmochelin-S4 => Salmochelin-S2  (periplasm)
   Genes: MBNKMGEK_00805
   MetaNetX MNXR104259

52. Selenatenate transport via ABC system (periplasm)
   ATP [cytosol] + H2O [cytosol] + Selenate [periplasm] => ADP [cytosol] + H+ [cytosol] + Phosphate [cytosol] + Selenate [cytosol]
   Genes: MBNKMGEK_04207 or (MBNKMGEK_02990 and MBNKMGEK_04207) or (MBNKMGEK_01132 and MBNKMGEK_02990 and MBNKMGEK_02991) or (MBNKMGEK_01132 and MBNKMGEK_02990 and MBNKMGEK_02991 and MBNKMGEK_02992)

53. Selenate transport via proton symport (periplasm)
   2 H+ [periplasm] + Selenate [periplasm] => 2 H+ [cytosol] + Selenate [cytosol]
   Genes: MBNKMGEK_02064 or MBNKMGEK_04207
   MetaNetX MNXR104328

54. Selenite ABC transporter (periplasm)
   ATP [cytosol] + H2O [cytosol] + Selenite [periplasm] => ADP [cytosol] + H+ [cytosol] + Phosphate [cytosol] + Selenite [cytosol]
   Genes: MBNKMGEK_04207 or (MBNKMGEK_02990 and MBNKMGEK_04207)

55. Selenite transport via proton symport (periplasm)
   H+ [periplasm] + Selenite [periplasm] => H+ [cytosol] + Selenite [cytosol]
   Genes: MBNKMGEK_02064 or MBNKMGEK_04207
   MetaNetX MNXR104445

56. Sulfate transport via ABC system (periplasm), EC 3.6.3.25
   ATP [cytosol] + H2O [cytosol] + Sulfate [periplasm] => ADP [cytosol] + H+ [cytosol] + Phosphate [cytosol] + Sulfate [cytosol]
   Genes: MBNKMGEK_02064 or MBNKMGEK_04207 or (MBNKMGEK_02064 and MBNKMGEK_02990) or (MBNKMGEK_02990 and MBNKMGEK_04207) or (MBNKMGEK_01132 and MBNKMGEK_02991 and MBNKMGEK_02992) or (MBNKMGEK_01132 and MBNKMGEK_02990 and MBNKMGEK_02991 and MBNKMGEK_02992) or (MBNKMGEK_02990 and MBNKMGEK_02991 and MBNKMGEK_02992 and MBNKMGEK_02993)
   Rhea 10192, 10193; MetaNetX MNXR104655

57. Thiosulfate transport via ABC system (periplasm), EC 3.6.3.25
   ATP [cytosol] + H2O [cytosol] + Thiosulfate [periplasm] => ADP [cytosol] + H+ [cytosol] + Phosphate [cytosol] + Thiosulfate [cytosol]
   Genes: MBNKMGEK_02064 or MBNKMGEK_04207 or (MBNKMGEK_02064 and MBNKMGEK_02990) or (MBNKMGEK_02990 and MBNKMGEK_04207) or (MBNKMGEK_01132 and MBNKMGEK_02991 and MBNKMGEK_02992) or (MBNKMGEK_01132 and MBNKMGEK_02990 and MBNKMGEK_02991 and MBNKMGEK_02992) or (MBNKMGEK_02990 and MBNKMGEK_02991 and MBNKMGEK_02992 and MBNKMGEK_02993)
   Rhea 29871, 29872; MetaNetX MNXR104964

58. Zinc (Zn+2) transport via ABC system (periplasm), EC 3.6.3.5
   ATP [cytosol] + H2O [cytosol] + Zinc [periplasm] => ADP [cytosol] + H+ [cytosol] + Phosphate [cytosol] + Zinc [cytosol]
   Genes: MBNKMGEK_00866 or MBNKMGEK_04207 or MBNKMGEK_06017
   Rhea 29795, 29796; MetaNetX MNXR105281

59. Potassium ABC transporter (periplasm), EC 3.6.3.10, 3.6.3.12
   ATP [cytosol] + H2O [cytosol] + Potassium [periplasm] => ADP [cytosol] + H+ [cytosol] + Potassium [cytosol] + Phosphate [cytosol]
   Genes: MBNKMGEK_02639
   Rhea 16777, 16778; MetaNetX MNXR100657

60. Potassium transport out via proton antiport (periplasm)
   H+ [periplasm] + Potassium [cytosol] => H+ [cytosol] + Potassium [periplasm]
   Genes: MBNKMGEK_01668
   Rhea 29467, 29468; MetaNetX MNXR100939

61. Potassium transport in via proton symport (periplasm)
   H+ [periplasm] + Potassium [periplasm] => H+ [cytosol] + Potassium [cytosol]
   Genes: MBNKMGEK_01956 or MBNKMGEK_03492
   Rhea 28490, 28491; MetaNetX MNXR100951

62. Magnesium (Mg+2) transport in/out via proton antiport (periplasm)
   2 H+ [periplasm] + Magnesium [cytosol] => 2 H+ [cytosol] + Magnesium [periplasm]
   MetaNetX MNXR101508

63. Magnesium (Mg+2) ABC transporter (ubtake, periplasm), EC 3.6.3.2
   ATP [cytosol] + H2O [cytosol] + Magnesium [periplasm] => ADP [cytosol] + H+ [cytosol] + Magnesium [cytosol] + Phosphate [cytosol]
   Genes: MBNKMGEK_00381 or (MBNKMGEK_00380 and MBNKMGEK_04940)
   Rhea 10260, 10261; MetaNetX MNXR101505

Boundary reactions, periplasm, leaves the system: 2-3-dihydroxybenzoylserine trimer; Salmochelin-S2.

Boundary reactions, extracellular space, both ways: Selenite; Selenate.

Genes: MBNKMGEK_02011, MBNKMGEK_02347, MBNKMGEK_03722, MBNKMGEK_00805, MBNKMGEK_03645, MBNKMGEK_00075, MBNKMGEK_00218, MBNKMGEK_01907, MBNKMGEK_01130, MBNKMGEK_01132, MBNKMGEK_01853, MBNKMGEK_06026, MBNKMGEK_01954, MBNKMGEK_00986, MBNKMGEK_02639, MBNKMGEK_01956, MBNKMGEK_03492, MBNKMGEK_01668, MBNKMGEK_00381, MBNKMGEK_00380, MBNKMGEK_04940, MBNKMGEK_00866, MBNKMGEK_02064, MBNKMGEK_04207, MBNKMGEK_02990, MBNKMGEK_02991, MBNKMGEK_02992, MBNKMGEK_02993, MBNKMGEK_02794, MBNKMGEK_05083, MBNKMGEK_03440, MBNKMGEK_00244, MBNKMGEK_06017